A KEGG organism pathway
Organism: Delftia sp. Cs1-4 (Prokaryotes > Bacteria > Betaproteobacteria > Delftia) (part 3 of 3)
Derived from the reference map by orthology, which does not show that the pathway is active here.

Further reactions
Phosphatidate <=> 1-Acyl-sn-glycerol 3-phosphate. Phosphatidate + CoA <=> 1-Acyl-sn-glycerol 3-phosphate + Acyl-CoA (R02241, EC 2.3.1.51). Catalysed by 1-acyl-sn-glycerol-3-phosphate acyltransferase: DelCs14_4951, DelCs14_5226.
1,2-Diacyl-sn-glycerol <=> Phosphatidate. ATP + 1,2-Diacyl-sn-glycerol <=> ADP + Phosphatidate (R02240, EC 2.7.1.107). Catalysed by diacylglycerol kinase (ATP): DelCs14_1979.
Phosphatidylcholine <=> (9Z,12Z,15Z)-Octadecatrienoic acid. Phosphatidylcholine + H2O <=> 1-Acyl-sn-glycero-3-phosphocholine + (9Z,12Z,15Z)-Octadecatrienoic acid (R07859, EC 3.1.1.4). Catalysed by phospholipase A1/A2: DelCs14_0496.
Phosphatidylcholine <=> (9Z,12Z,15Z)-Octadecatrienoic acid. Phosphatidylcholine + H2O <=> 2-Acyl-sn-glycero-3-phosphocholine + (9Z,12Z,15Z)-Octadecatrienoic acid (R07860, EC 3.1.1.32). Catalysed by phospholipase A1/A2: DelCs14_0496.
ADP <=> ATP. ATP + NDP <=> ADP + Nucleoside triphosphate (R00331, EC 2.7.4.6). Catalysed by nucleoside-diphosphate kinase: DelCs14_1592.
L-Glutamate 5-semialdehyde <=> L-Glutamyl 5-phosphate. L-Glutamate 5-semialdehyde + Orthophosphate + NADP+ <=> L-Glutamyl 5-phosphate + NADPH + H+ (R03313, EC 1.2.1.41). Catalysed by glutamate-5-semialdehyde dehydrogenase: DelCs14_5877.
N-Acetyl-L-glutamate 5-semialdehyde <=> N-Acetyl-L-glutamate 5-phosphate. N-Acetyl-L-glutamate 5-semialdehyde + Orthophosphate + NADP+ <=> N-Acetyl-L-glutamate 5-phosphate + NADPH + H+ (R03443, EC 1.2.1.38). Catalysed by N-acetyl-gamma-glutamyl-phosphate reductase: DelCs14_2535, DelCs14_5656.
S-Adenosylmethioninamine + Putrescine <=> Spermidine. S-Adenosylmethioninamine + Putrescine <=> 5'-Methylthioadenosine + Spermidine (R01920, EC 2.5.1.16). Catalysed by spermidine synthase: DelCs14_2069, DelCs14_5794.
L-Ornithine <=> L-Proline. L-Ornithine <=> L-Proline + Ammonia (R00671, EC 4.3.1.12). Catalysed by ornithine cyclodeaminase: DelCs14_5849.
sn-Glycerol 3-phosphate <=> Glycerone phosphate. sn-Glycerol 3-phosphate + NAD+ <=> Glycerone phosphate + NADH + H+ (R00842, EC 1.1.1.94). Catalysed by glycerol-3-phosphate dehydrogenase (NAD(P)+): DelCs14_4823.
sn-Glycerol 3-phosphate <=> Glycerone phosphate. sn-Glycerol 3-phosphate + NADP+ <=> Glycerone phosphate + NADPH + H+ (R00844, EC 1.1.1.94). Catalysed by glycerol-3-phosphate dehydrogenase (NAD(P)+): DelCs14_4823.
sn-Glycerol 3-phosphate <=> Glycerone phosphate. sn-Glycerol 3-phosphate + FAD <=> Glycerone phosphate + FADH2 (R00848, EC 1.1.5.3). Catalysed by glycerol-3-phosphate dehydrogenase: DelCs14_5394, DelCs14_5491.
sn-Glycerol 3-phosphate <=> 1-Acyl-sn-glycerol 3-phosphate. Acyl phosphate + sn-Glycerol 3-phosphate <=> 1-Acyl-sn-glycerol 3-phosphate + Orthophosphate (R12241, EC 2.3.1.275). Catalysed by acyl phosphate:glycerol-3-phosphate acyltransferase: DelCs14_2065.
D-Ribulose 5-phosphate <=> D-Xylulose 5-phosphate (R01529, EC 5.1.3.1). Catalysed by ribulose-phosphate 3-epimerase: DelCs14_5815.
2-Polyprenyl-6-methoxy-1,4-benzoquinone <=> 2-Polyprenyl-3-methyl-6-methoxy-1,4-benzoquinone. 2-Polyprenyl-6-methoxy-1,4-benzoquinone + S-Adenosyl-L-methionine <=> 2-Polyprenyl-3-methyl-6-methoxy-1,4-benzoquinone + S-Adenosyl-L-homocysteine (R08774). Catalysed by demethylmenaquinone methyltransferase / 2-methoxy-6-polyprenyl-1,4-benzoquinol methylase: DelCs14_1149.
2-Polyprenyl-3-methyl-6-methoxy-1,4-benzoquinone <=> 2-Polyprenyl-3-methyl-5-hydroxy-6-methoxy-1,4-benzoquinone. 2-Polyprenyl-3-methyl-6-methoxy-1,4-benzoquinone + Reduced acceptor + Oxygen <=> 2-Polyprenyl-3-methyl-5-hydroxy-6-methoxy-1,4-benzoquinone + Acceptor + H2O (R08775, EC 1.14.13.-). Catalysed by 3-demethoxyubiquinol 3-hydroxylase: DelCs14_0918.
D-Fructose 6-phosphate <=> D-Fructose 1,6-bisphosphate. ATP + D-Fructose 6-phosphate <=> ADP + D-Fructose 1,6-bisphosphate (R00756, EC 2.7.1.11). Catalysed by ATP-dependent phosphofructokinase / diphosphate-dependent phosphofructokinase: DelCs14_1360.
D-Fructose 1,6-bisphosphate <=> Glycerone phosphate + D-Glyceraldehyde 3-phosphate (R01068, EC 4.1.2.13). Catalysed by fructose-bisphosphate aldolase, class II: DelCs14_5591; fructose-bisphosphate aldolase, class I: DelCs14_2366.
D-Glyceraldehyde 3-phosphate <=> Glycerone phosphate (R01015, EC 5.3.1.1). Catalysed by triosephosphate isomerase (TIM): DelCs14_1433.
D-Glyceraldehyde 3-phosphate <=> 3-Phospho-D-glyceroyl phosphate. D-Glyceraldehyde 3-phosphate + Orthophosphate + NAD+ <=> 3-Phospho-D-glyceroyl phosphate + NADH + H+ (R01061, EC 1.2.1.12). Catalysed by glyceraldehyde 3-phosphate dehydrogenase (phosphorylating): DelCs14_5587.
D-Glyceraldehyde 3-phosphate + D-Fructose 6-phosphate <=> D-Erythrose 4-phosphate + D-Xylulose 5-phosphate. D-Fructose 6-phosphate + D-Glyceraldehyde 3-phosphate <=> D-Erythrose 4-phosphate + D-Xylulose 5-phosphate (R01067, EC 2.2.1.1). Catalysed by transketolase: DelCs14_5588, DelCs14_5809, DelCs14_5810.
D-Glyceraldehyde 3-phosphate + Sedoheptulose 7-phosphate <=> D-Xylulose 5-phosphate + D-Ribose 5-phosphate. Sedoheptulose 7-phosphate + D-Glyceraldehyde 3-phosphate <=> D-Ribose 5-phosphate + D-Xylulose 5-phosphate (R01641, EC 2.2.1.1). Catalysed by transketolase: DelCs14_5588, DelCs14_5809, DelCs14_5810.
D-Ribose 5-phosphate <=> 5-Phospho-alpha-D-ribose 1-diphosphate. ATP + D-Ribose 5-phosphate <=> AMP + 5-Phospho-alpha-D-ribose 1-diphosphate (R01049, EC 2.7.6.1). Catalysed by ribose-phosphate pyrophosphokinase: DelCs14_1177.
D-Ribose 5-phosphate <=> D-Ribulose 5-phosphate (R01056, EC 5.3.1.6). Catalysed by ribose 5-phosphate isomerase A: DelCs14_2812; ribose 5-phosphate isomerase B: DelCs14_2227.
D-Glyceraldehyde 3-phosphate + Sedoheptulose 7-phosphate <=> D-Erythrose 4-phosphate + D-Fructose 6-phosphate. Sedoheptulose 7-phosphate + D-Glyceraldehyde 3-phosphate <=> D-Erythrose 4-phosphate + D-Fructose 6-phosphate (R08575, EC 2.2.1.2). Catalysed by transaldolase: DelCs14_0925.
D-Fructose 6-phosphate <=> D-Fructose 1,6-bisphosphate. D-Fructose 1,6-bisphosphate + H2O <=> D-Fructose 6-phosphate + Orthophosphate (R00762, EC 3.1.3.11). Catalysed by fructose-1,6-bisphosphatase I: DelCs14_3511.
2-Amino-3,7-dideoxy-D-threo-hept-6-ulosonic acid <=> 3-Dehydroquinate. 2-Amino-3,7-dideoxy-D-threo-hept-6-ulosonic acid + H2O + NAD+ <=> 3-Dehydroquinate + Ammonia + NADH + H+ (R08569, EC 1.4.1.24). Catalysed by 3-dehydroquinate synthase II: DelCs14_2367.
D-Fructose 6-phosphate <=> D-Fructose 1,6-bisphosphate. Diphosphate + D-Fructose 6-phosphate <=> Orthophosphate + D-Fructose 1,6-bisphosphate (R00764, EC 2.7.1.90). Catalysed by ATP-dependent phosphofructokinase / diphosphate-dependent phosphofructokinase: DelCs14_1360.
L-2-Aminoadipate <=> 2-Oxoadipate. L-2-Aminoadipate + 2-Oxoglutarate <=> 2-Oxoadipate + L-Glutamate (R01939, EC 2.6.1.39). Catalysed by 2-aminoadipate transaminase: DelCs14_0538, DelCs14_0938, DelCs14_3928.
2-Oxoadipate <=> Glutaryl-CoA. 2-Oxoadipate + CoA + NAD+ <=> Glutaryl-CoA + CO2 + NADH + H+ (R01933, EC 1.2.1.-). Catalysed by dihydrolipoyl dehydrogenase: DelCs14_2782, DelCs14_2821, DelCs14_3326; 2-oxoglutarate dehydrogenase E2 component (dihydrolipoamide succinyltransferase): DelCs14_3327.
Glutaryl-CoA <=> Crotonoyl-CoA. Glutaryl-CoA + Electron-transferring flavoprotein <=> Crotonoyl-CoA + Reduced electron-transferring flavoprotein + CO2 (R02488, EC 1.3.8.6). Catalysed by glutaryl-CoA dehydrogenase: DelCs14_4481.
Indole <=> L-Tryptophan. L-Serine + Indole <=> L-Tryptophan + H2O (R00674, EC 4.2.1.20). Catalysed by tryptophan synthase alpha chain: DelCs14_1371; tryptophan synthase beta chain: DelCs14_1372.
meso-2,6-Diaminoheptanedioate <=> L-2-Amino-6-oxoheptanedioate. meso-2,6-Diaminoheptanedioate + NADP+ + H2O <=> L-2-Amino-6-oxoheptanedioate + Ammonia + NADPH + H+ (R02755, EC 1.4.1.16). Catalysed by diaminopimelate dehydrogenase: DelCs14_4183.
L-Arginine <=> Urea + L-Ornithine. L-Arginine + H2O <=> L-Ornithine + Urea (R00551, EC 3.5.3.1). Catalysed by arginase: DelCs14_5850.
L-Arginine <=> Agmatine. L-Arginine <=> Agmatine + CO2 (R00566, EC 4.1.1.19). Catalysed by arginine decarboxylase: DelCs14_3777.
Agmatine <=> N-Carbamoylputrescine. Agmatine + H2O <=> N-Carbamoylputrescine + Ammonia (R01416, EC 3.5.3.12). Catalysed by agmatine deiminase: DelCs14_3637.
Propanoyl-CoA <=> (S)-Methylmalonyl-CoA. ATP + Propanoyl-CoA + HCO3- <=> ADP + Orthophosphate + (S)-Methylmalonyl-CoA (R01859, EC 6.4.1.3). Catalysed by propionyl-CoA carboxylase alpha subunit: DelCs14_3062; propionyl-CoA carboxylase beta subunit: DelCs14_3063; acetyl-CoA/propionyl-CoA/long-chain acyl-CoA carboxylase, biotin carboxylase, biotin carboxyl carrier protein: DelCs14_0874.
Prephenate <=> 3-(4-Hydroxyphenyl)pyruvate. Prephenate + NAD+ <=> 3-(4-Hydroxyphenyl)pyruvate + CO2 + NADH + H+ (R01728, EC 1.3.1.12). Catalysed by prephenate dehydrogenase: DelCs14_2135.
Isocitrate <=> Oxalosuccinate. Isocitrate + NADP+ <=> Oxalosuccinate + NADPH + H+ (R01899, EC 1.1.1.42). Catalysed by isocitrate dehydrogenase: DelCs14_3142, DelCs14_3158.
Oxalosuccinate <=> 2-Oxoglutarate. Oxalosuccinate <=> 2-Oxoglutarate + CO2 (R00268, EC 1.1.1.42). Catalysed by isocitrate dehydrogenase: DelCs14_3142, DelCs14_3158.
(S)-Malate <=> Fumarate. (S)-Malate <=> Fumarate + H2O (R01082, EC 4.2.1.2). Catalysed by fumarate hydratase, class I: DelCs14_4021; fumarate hydratase, class II: DelCs14_4020, DelCs14_5095.
alpha-D-Glucose 6-phosphate <=> beta-D-Glucose 6-phosphate (R02739, EC 5.1.3.15, 5.3.1.9). Catalysed by glucose-6-phosphate 1-epimerase: DelCs14_1098; glucose-6-phosphate isomerase: DelCs14_0926, DelCs14_1016.
beta-D-Glucose 6-phosphate <=> D-Glucono-1,5-lactone 6-phosphate. beta-D-Glucose 6-phosphate + NADP+ <=> D-Glucono-1,5-lactone 6-phosphate + NADPH + H+ (R02736, EC 1.1.1.363, 1.1.1.49). Catalysed by glucose-6-phosphate 1-dehydrogenase: DelCs14_1015.
D-Glucono-1,5-lactone 6-phosphate <=> 6-Phospho-D-gluconate. D-Glucono-1,5-lactone 6-phosphate + H2O <=> 6-Phospho-D-gluconate (R02035, EC 3.1.1.31). Catalysed by 6-phosphogluconolactonase: DelCs14_2260.
beta-D-Glucose 6-phosphate <=> D-Glucono-1,5-lactone 6-phosphate. beta-D-Glucose 6-phosphate + NAD+ <=> D-Glucono-1,5-lactone 6-phosphate + NADH + H+ (R10907, EC 1.1.1.363). Catalysed by glucose-6-phosphate 1-dehydrogenase: DelCs14_1015.
alpha-D-Glucose 6-phosphate <=> beta-D-Fructose 6-phosphate (R02740, EC 5.3.1.9). Catalysed by glucose-6-phosphate isomerase: DelCs14_0926, DelCs14_1016.
alpha-D-Glucose 6-phosphate <=> D-Fructose 6-phosphate (R13199, EC 5.3.1.9). Catalysed by glucose-6-phosphate isomerase: DelCs14_0926, DelCs14_1016.
D-Glucono-1,5-lactone <=> D-Gluconic acid. D-Glucono-1,5-lactone + H2O <=> D-Gluconic acid (R01519, EC 3.1.1.17). Catalysed by gluconolactonase: DelCs14_2577, DelCs14_4364.
D-Gluconic acid <=> 6-Phospho-D-gluconate. ATP + D-Gluconic acid <=> ADP + 6-Phospho-D-gluconate (R01737, EC 2.7.1.12). Catalysed by gluconokinase: DelCs14_3059.
D-Glucose <=> D-Glucono-1,5-lactone. D-Glucose + Ubiquinone <=> D-Glucono-1,5-lactone + Ubiquinol (R06620, EC 1.1.5.2). Catalysed by quinoprotein glucose dehydrogenase: DelCs14_0355.
D-Glucose 6-phosphate <=> D-Fructose 6-phosphate (R00771, EC 5.3.1.9). Catalysed by glucose-6-phosphate isomerase: DelCs14_0926, DelCs14_1016.
1D-myo-Inositol 3-phosphate <=> myo-Inositol. 1D-myo-Inositol 3-phosphate + H2O <=> myo-Inositol + Orthophosphate (R01187, EC 3.1.3.25). Catalysed by myo-inositol-1(or 4)-monophosphatase: DelCs14_4343.
L-Homoserine <=> O-Succinyl-L-homoserine. Succinyl-CoA + L-Homoserine <=> CoA + O-Succinyl-L-homoserine (R01777, EC 2.3.1.46). Catalysed by homoserine O-acetyltransferase/O-succinyltransferase: DelCs14_5921.
Succinate <=> Succinyl-CoA. ATP + Succinate + CoA <=> ADP + Orthophosphate + Succinyl-CoA (R00405, EC 6.2.1.5). Catalysed by succinyl-CoA synthetase alpha subunit: DelCs14_5658; succinyl-CoA synthetase beta subunit: DelCs14_5657.
Succinate <=> Fumarate. Quinone + Succinate <=> Hydroquinone + Fumarate (R02164, EC 1.3.5.1). Catalysed by succinate dehydrogenase flavoprotein subunit: DelCs14_4234; succinate dehydrogenase iron-sulfur subunit: DelCs14_4235; succinate dehydrogenase cytochrome b subunit: DelCs14_4232; succinate dehydrogenase membrane anchor subunit: DelCs14_4233.
Succinate <=> Succinyl-CoA. Succinyl-CoA + Acetate <=> Acetyl-CoA + Succinate (R10343, EC 2.8.3.18). Catalysed by succinyl-CoA:acetate CoA-transferase: DelCs14_0084.
L-Threonine <=> Glycine. L-Threonine <=> Glycine + Acetaldehyde (R00751, EC 4.1.2.48). Catalysed by threonine aldolase: DelCs14_0866.
L-Threonine <=> 2-Oxobutanoate. L-Threonine <=> 2-Oxobutanoate + Ammonia (R00996, EC 4.3.1.19). Catalysed by threonine dehydratase: DelCs14_0118, DelCs14_0916; L-serine/L-threonine ammonia-lyase: DelCs14_3214.
Penicillin <=> 6-Aminopenicillanate. Penicillin + H2O <=> Carboxylate + 6-Aminopenicillanate (R02170, EC 3.5.1.11). Catalysed by penicillin G amidase: DelCs14_2049.
Penicillin <=> Penicilloic acid. Penicillin + H2O <=> Penicilloic acid (R06363, EC 3.5.2.6). Catalysed by beta-lactamase class A: DelCs14_2237.
Fe-coproporphyrin III <=> Coproporphyrin III. Fe-coproporphyrin III + 2 H+ <=> Coproporphyrin III + Fe2+ (R11329, EC 4.99.1.9). Catalysed by protoporphyrin/coproporphyrin ferrochelatase: DelCs14_4091.
Aminofructose 6-phosphate <=> Iminoerythrose 4-phosphate. Aminofructose 6-phosphate + D-Ribose 5-phosphate <=> Iminoerythrose 4-phosphate + Sedoheptulose 7-phosphate (R06590, EC 2.2.1.1). Catalysed by transketolase: DelCs14_5588, DelCs14_5809, DelCs14_5810.
AMP <=> ADP. ATP + AMP <=> 2 ADP (R00127, EC 2.7.4.3). Catalysed by adenylate kinase: DelCs14_3234.
IMP <=> 1-(5'-Phosphoribosyl)-5-formamido-4-imidazolecarboxamide. IMP + H2O <=> 1-(5'-Phosphoribosyl)-5-formamido-4-imidazolecarboxamide (R01127, EC 3.5.4.10). Catalysed by phosphoribosylaminoimidazolecarboxamide formyltransferase / IMP cyclohydrolase: DelCs14_4969.
IMP <=> Xanthosine 5'-phosphate. IMP + NAD+ + H2O <=> Xanthosine 5'-phosphate + NADH + H+ (R01130, EC 1.1.1.205). Catalysed by IMP dehydrogenase: DelCs14_3737.
Xanthosine 5'-phosphate <=> Xanthosine. Xanthosine 5'-phosphate + H2O <=> Xanthosine + Orthophosphate (R02719, EC 3.1.3.5). Catalysed by 5'-nucleotidase: DelCs14_0897; 5'/3'-nucleotidase: DelCs14_1586; 5'-nucleotidase / UDP-sugar diphosphatase: DelCs14_0875.
Xanthosine <=> Xanthine. Xanthosine + Orthophosphate <=> Xanthine + alpha-D-Ribose 1-phosphate (R02297, EC 2.4.2.1). Catalysed by purine/pyrimidine-nucleoside phosphorylase: DelCs14_2079.
L-Asparagine <=> L-Aspartate. L-Asparagine + H2O <=> L-Aspartate + Ammonia (R00485, EC 3.5.1.1, 3.5.1.38). Catalysed by L-asparaginase: DelCs14_3235, DelCs14_5637; glutamin-(asparagin-)ase: DelCs14_0508; L-asparaginase / beta-aspartyl-peptidase: DelCs14_3195.
Sulfate <=> Adenylyl sulfate. ATP + Sulfate <=> Diphosphate + Adenylyl sulfate (R00529, EC 2.7.7.4). Catalysed by sulfate adenylyltransferase subunit 1: DelCs14_2154; sulfate adenylyltransferase subunit 2: DelCs14_2155.
N-Acetylornithine <=> L-Ornithine. N-Acetylornithine + H2O <=> Acetate + L-Ornithine (R00669, EC 3.5.1.16). Catalysed by acetylornithine deacetylase: DelCs14_0239, DelCs14_4938.
Ethanol <=> Acetaldehyde. Ethanol + NADP+ <=> Acetaldehyde + NADPH + H+ (R00746, EC 1.1.1.2). Catalysed by alcohol dehydrogenase (NADP+): DelCs14_0761.
Ethanol <=> Acetaldehyde. Ethanol + NAD+ <=> Acetaldehyde + NADH + H+ (R00754, EC 1.1.1.1). Catalysed by S-(hydroxymethyl)glutathione dehydrogenase / alcohol dehydrogenase: DelCs14_4242; alcohol dehydrogenase, propanol-preferring: DelCs14_3864.
5-Phosphoribosylamine <=> 5-Phospho-alpha-D-ribose 1-diphosphate. 5-Phosphoribosylamine + Diphosphate + L-Glutamate <=> L-Glutamine + 5-Phospho-alpha-D-ribose 1-diphosphate + H2O (R01072, EC 2.4.2.14). Catalysed by amidophosphoribosyltransferase: DelCs14_2085.
L-Leucine <=> 4-Methyl-2-oxopentanoate. L-Leucine + 2-Oxoglutarate <=> 4-Methyl-2-oxopentanoate + L-Glutamate (R01090, EC 2.6.1.42). Catalysed by branched-chain amino acid aminotransferase: DelCs14_0324.
Butanoyl-CoA <=> Crotonoyl-CoA. Butanoyl-CoA + FAD <=> FADH2 + Crotonoyl-CoA (R01175, EC 1.3.8.1, 1.3.8.7). Catalysed by butyryl-CoA dehydrogenase: DelCs14_0607; acyl-CoA dehydrogenase: DelCs14_0088, DelCs14_0201, DelCs14_3126, DelCs14_3484, DelCs14_3808.
Apo-[acyl-carrier protein] <=> Acyl-carrier protein. CoA + Apo-[acyl-carrier protein] <=> Adenosine 3',5'-bisphosphate + Acyl-carrier protein (R01625, EC 2.7.8.7). Catalysed by holo-[acyl-carrier protein] synthase: DelCs14_1358.
N-Acetylornithine <=> N-Acetyl-L-glutamate 5-semialdehyde. N-Acetylornithine + 2-Oxoglutarate <=> N-Acetyl-L-glutamate 5-semialdehyde + L-Glutamate (R02283, EC 2.6.1.11). Catalysed by acetylornithine/N-succinyldiaminopimelate aminotransferase: DelCs14_3102, DelCs14_4508.
(R,R)-Butane-2,3-diol <=> (R)-Acetoin. (R,R)-Butane-2,3-diol + NAD+ <=> (R)-Acetoin + NADH + H+ (R02946, EC 1.1.1.4). Catalysed by (R,R)-butanediol dehydrogenase / meso-butanediol dehydrogenase / diacetyl reductase: DelCs14_3782.
(S)-3-Hydroxybutanoyl-CoA <=> Crotonoyl-CoA. (S)-3-Hydroxybutanoyl-CoA <=> Crotonoyl-CoA + H2O (R03026, EC 4.2.1.150, 4.2.1.17). Catalysed by enoyl-CoA hydratase: DelCs14_5001; short-chain-enoyl-CoA hydratase: DelCs14_2525.
(S)-2-Methylbutanoyl-CoA <=> 2-Methylbut-2-enoyl-CoA. (S)-2-Methylbutanoyl-CoA + Acceptor <=> 2-Methylbut-2-enoyl-CoA + Reduced acceptor (R03172, EC 1.3.8.1, 1.3.8.7). Catalysed by butyryl-CoA dehydrogenase: DelCs14_0607; acyl-CoA dehydrogenase: DelCs14_0088, DelCs14_0201, DelCs14_3126, DelCs14_3484, DelCs14_3808.
5-Phosphoribosylamine <=> 5'-Phosphoribosylglycinamide. ATP + 5-Phosphoribosylamine + Glycine <=> ADP + Orthophosphate + 5'-Phosphoribosylglycinamide (R04144, EC 6.3.4.13). Catalysed by phosphoribosylamine---glycine ligase: DelCs14_3297.
5'-Phosphoribosylglycinamide <=> 5'-Phosphoribosyl-N-formylglycinamide. 10-Formyltetrahydrofolate + 5'-Phosphoribosylglycinamide <=> Tetrahydrofolate + 5'-Phosphoribosyl-N-formylglycinamide (R04325, EC 2.1.2.2). Catalysed by phosphoribosylglycinamide formyltransferase 1: DelCs14_1239.
5'-Phosphoribosyl-N-formylglycinamide <=> 2-(Formamido)-N1-(5'-phosphoribosyl)acetamidine. ATP + 5'-Phosphoribosyl-N-formylglycinamide + L-Glutamine + H2O <=> ADP + Orthophosphate + 2-(Formamido)-N1-(5'-phosphoribosyl)acetamidine + L-Glutamate (R04463, EC 6.3.5.3). Catalysed by phosphoribosylformylglycinamidine synthase: DelCs14_2000.
2-(Formamido)-N1-(5'-phosphoribosyl)acetamidine <=> Aminoimidazole ribotide. ATP + 2-(Formamido)-N1-(5'-phosphoribosyl)acetamidine <=> ADP + Orthophosphate + Aminoimidazole ribotide (R04208, EC 6.3.3.1). Catalysed by phosphoribosylformylglycinamidine cyclo-ligase: DelCs14_4502.
Aminoimidazole ribotide <=> 5-Carboxyamino-1-(5-phospho-D-ribosyl)imidazole. ATP + Aminoimidazole ribotide + HCO3- <=> ADP + Orthophosphate + 5-Carboxyamino-1-(5-phospho-D-ribosyl)imidazole (R07404, EC 6.3.4.18). Catalysed by 5-(carboxyamino)imidazole ribonucleotide synthase: DelCs14_5535.
5-Carboxyamino-1-(5-phospho-D-ribosyl)imidazole <=> 1-(5-Phospho-D-ribosyl)-5-amino-4-imidazolecarboxylate (R07405, EC 5.4.99.18). Catalysed by 5-(carboxyamino)imidazole ribonucleotide mutase: DelCs14_5534.
1-(5-Phospho-D-ribosyl)-5-amino-4-imidazolecarboxylate <=> 1-(5'-Phosphoribosyl)-5-amino-4-(N-succinocarboxamide)-imidazole. ATP + 1-(5-Phospho-D-ribosyl)-5-amino-4-imidazolecarboxylate + L-Aspartate <=> ADP + Orthophosphate + 1-(5'-Phosphoribosyl)-5-amino-4-(N-succinocarboxamide)-imidazole (R04591, EC 6.3.2.6). Catalysed by phosphoribosylaminoimidazole-succinocarboxamide synthase: DelCs14_5523.
1-(5'-Phosphoribosyl)-5-amino-4-(N-succinocarboxamide)-imidazole <=> 1-(5'-Phosphoribosyl)-5-amino-4-imidazolecarboxamide. 1-(5'-Phosphoribosyl)-5-amino-4-(N-succinocarboxamide)-imidazole <=> Fumarate + 1-(5'-Phosphoribosyl)-5-amino-4-imidazolecarboxamide (R04559, EC 4.3.2.2). Catalysed by adenylosuccinate lyase: DelCs14_5679.
1-(5'-Phosphoribosyl)-5-amino-4-imidazolecarboxamide <=> 1-(5'-Phosphoribosyl)-5-formamido-4-imidazolecarboxamide. 10-Formyltetrahydrofolate + 1-(5'-Phosphoribosyl)-5-amino-4-imidazolecarboxamide <=> Tetrahydrofolate + 1-(5'-Phosphoribosyl)-5-formamido-4-imidazolecarboxamide (R04560, EC 2.1.2.3). Catalysed by phosphoribosylaminoimidazolecarboxamide formyltransferase / IMP cyclohydrolase: DelCs14_4969.
5'-Phosphoribosylglycinamide <=> 5'-Phosphoribosyl-N-formylglycinamide. Formate + ATP + 5'-Phosphoribosylglycinamide <=> ADP + Orthophosphate + 5'-Phosphoribosyl-N-formylglycinamide (R06974, EC 6.3.1.21). Catalysed by phosphoribosylglycinamide formyltransferase 2: DelCs14_1363.
(2S,3S)-3-Hydroxy-2-methylbutanoyl-CoA <=> 2-Methylbut-2-enoyl-CoA. (2S,3S)-3-Hydroxy-2-methylbutanoyl-CoA <=> 2-Methylbut-2-enoyl-CoA + H2O (R04204, EC 4.2.1.17). Catalysed by enoyl-CoA hydratase: DelCs14_5001.
2-Octaprenyl-6-methoxy-1,4-benzoquinone <=> 2-Octaprenyl-3-methyl-6-methoxy-1,4-benzoquinone. 2-Octaprenyl-6-methoxy-1,4-benzoquinone + S-Adenosyl-L-methionine <=> 2-Octaprenyl-3-methyl-6-methoxy-1,4-benzoquinone + S-Adenosyl-L-homocysteine (R04990). Catalysed by demethylmenaquinone methyltransferase / 2-methoxy-6-polyprenyl-1,4-benzoquinol methylase: DelCs14_1149.
2-Octaprenyl-3-methyl-5-hydroxy-6-methoxy-1,4-benzoquinone <=> Ubiquinone-8. 2-Octaprenyl-3-methyl-5-hydroxy-6-methoxy-1,4-benzoquinone + S-Adenosyl-L-methionine <=> Ubiquinone-8 + S-Adenosyl-L-homocysteine (R05614, EC 2.1.1.64). Catalysed by 2-polyprenyl-6-hydroxyphenyl methylase / 3-demethylubiquinone-9 3-methyltransferase: DelCs14_2140.
Lathosterol <=> 7-Dehydrocholesterol. Lathosterol + 2 Ferrocytochrome b5 + Oxygen + 2 H+ <=> 7-Dehydrocholesterol + 2 Ferricytochrome b5 + 2 H2O (R07215, EC 1.14.19.20). Catalysed by Delta7-sterol 5-desaturase: DelCs14_4887.
meso-2,3-Butanediol <=> (S)-Acetoin. meso-2,3-Butanediol + NAD+ <=> (S)-Acetoin + NADH + H+ (R10504, EC 1.1.1.-). Catalysed by (R,R)-butanediol dehydrogenase / meso-butanediol dehydrogenase / diacetyl reductase: DelCs14_3782.
Very-long-chain acyl-CoA <=> Very-long-chain alpha-carboxyacyl-CoA. ATP + Very-long-chain acyl-CoA + HCO3- <=> ADP + Orthophosphate + Very-long-chain alpha-carboxyacyl-CoA (R13256, EC 6.4.1.-). Catalysed by acetyl-CoA/propionyl-CoA/long-chain acyl-CoA carboxylase, biotin carboxylase, biotin carboxyl carrier protein: DelCs14_0874.
UDP-glucose <=> D-Glucose 1-phosphate. UTP + D-Glucose 1-phosphate <=> Diphosphate + UDP-glucose (R00289, EC 2.7.7.9). Catalysed by UTP--glucose-1-phosphate uridylyltransferase: DelCs14_4473.
D-Fructose <=> D-Fructose 6-phosphate. ATP + D-Fructose <=> ADP + D-Fructose 6-phosphate (R00760, EC 2.7.1.4). Catalysed by fructokinase: DelCs14_1023.
UDP-glucose <=> alpha,alpha'-Trehalose 6-phosphate. UDP-glucose + alpha-D-Glucose 6-phosphate <=> UDP + alpha,alpha'-Trehalose 6-phosphate (R02737, EC 2.4.1.15). Catalysed by trehalose 6-phosphate synthase: DelCs14_0723.
alpha,alpha'-Trehalose 6-phosphate <=> alpha,alpha-Trehalose. alpha,alpha'-Trehalose 6-phosphate + H2O <=> alpha,alpha-Trehalose + Orthophosphate (R02778, EC 3.1.3.12). Catalysed by trehalose 6-phosphate phosphatase: DelCs14_0724.
Prephytoene diphosphate <=> all-trans-Phytoene + Diphosphate (R07270, EC 2.5.1.32). Catalysed by 15-cis-phytoene synthase: DelCs14_4081.
Episterol + 2 Ferrocytochrome b5 + Oxygen + 2 H+ <=> 5,7,24(28)-Ergostatrienol + 2 Ferricytochrome b5 + 2 H2O (R07505). Catalysed by Delta7-sterol 5-desaturase: DelCs14_4887.
Enzyme N6-(dihydrolipoyl)lysine + NAD+ <=> Enzyme N6-(lipoyl)lysine + NADH + H+ (R07618, EC 1.8.1.4). Catalysed by dihydrolipoyl dehydrogenase: DelCs14_2782, DelCs14_2821, DelCs14_3326.

Other genes on the map
DelCs14_1341: Phosphate acyltransferase [K03621; EC 2.3.1.274]
DelCs14_2107: L-lysine 6-monooxygenase (NADPH) [K10531; EC 1.14.13.195, 1.14.13.196]

Name of this pathway: Biosynthesis of secondary metabolites - Delftia sp. Cs1-4
KEGG pathway del01110

Modules complete in this genome
Valine/isoleucine biosynthesis, pyruvate => valine / 2-oxobutanoate => isoleucine (M00019)
Cysteine biosynthesis, serine => cysteine (M00021)
Shikimate pathway, phosphoenolpyruvate + erythrose-4P => chorismate (M00022)
Tryptophan biosynthesis, chorismate => tryptophan (M00023)
Phenylalanine biosynthesis, chorismate => phenylpyruvate => phenylalanine (M00024)
Riboflavin biosynthesis, plants and bacteria, GTP => riboflavin/FMN/FAD (M00125)
Histidine biosynthesis, PRPP => histidine (M00026)
Glyoxylate cycle (M00012)
Pantothenate biosynthesis, valine/L-aspartate => pantothenate (M00119)
Threonine biosynthesis, aspartate => homoserine => threonine (M00018)
Heme biosynthesis, plants and bacteria, glutamate => heme (M00121)
Leucine biosynthesis, 2-oxoisovalerate => 2-oxoisocaproate (M00432)
dTDP-L-Rha biosynthesis, Glc-1P => dTDP-L-Rha (M00793)

Related pathways
Glycolysis / Gluconeogenesis; Citrate cycle (TCA cycle); Pentose phosphate pathway; Ascorbate and aldarate metabolism; Steroid biosynthesis; Ubiquinone and other terpenoid-quinone biosynthesis; Arginine biosynthesis; Purine metabolism; Alanine, aspartate and glutamate metabolism; Glycine, serine and threonine metabolism; Monobactam biosynthesis; Cysteine and methionine metabolism; Valine, leucine and isoleucine degradation; Valine, leucine and isoleucine biosynthesis; Lysine biosynthesis; Penicillin and cephalosporin biosynthesis; Carbapenem biosynthesis; Histidine metabolism; Tryptophan metabolism; Phenylalanine, tyrosine and tryptophan biosynthesis; Novobiocin biosynthesis; Phenazine biosynthesis; Cyanoamino acid metabolism; Starch and sucrose metabolism; Streptomycin biosynthesis; Polyketide sugar unit biosynthesis; Acarbose and validamycin biosynthesis; Glycerophospholipid metabolism; alpha-Linolenic acid metabolism; Glyoxylate and dicarboxylate metabolism; Butanoate metabolism; Riboflavin metabolism; Pantothenate and CoA biosynthesis; Porphyrin metabolism; Terpenoid backbone biosynthesis; Carotenoid biosynthesis; Biosynthesis of various alkaloids; Biosynthesis of various plant secondary metabolites; Biosynthesis of vancomycin group antibiotics
